One subsystem of Model Exported from COBRA Toolbox (hongzhonglu/yeast_GEM_multi_omics_analysis), a genome-scale metabolic model of Saccharomyces cerevisiae S288C: 11 reactions and 13 genes.

reaction | equation | compartment | EC | gene rule | PMID
5-aminolevulinate synthase | H+ + L-glycine + succinyl-CoA => 5-aminolevulinate + CO2 + CoA | cytoplasm | - | HEM1 | -
porphobilinogen synthase | 2 5-aminolevulinate => H+ + 2 H2O + porphobilinogen | cytoplasm | - | HEM2 | -
hydroxymethylbilane synthase | H2O + 4 porphobilinogen => 4 ammonium + preuroporphyrinogen | cytoplasm | - | HEM3 | -
uroporphyrinogen-III synthase | preuroporphyrinogen => H2O + uroporphyrinogen III | cytoplasm | - | HEM4 | -
uroporphyrinogen decarboxylase (uroporphyrinogen III) | 4 H+ + uroporphyrinogen III => 4 CO2 + coproporphyrinogen III | cytoplasm | - | HEM12 | -
coproporphyrinogen oxidase (O2 required) | coproporphyrinogen III + 2 H+ + oxygen => 2 CO2 + 2 H2O + protoporphyrinogen | cytoplasm | - | HEM13 | -
uroporphyrinogen methyltransferase | 2 S-adenosyl-L-methionine + uroporphyrinogen III => H+ + precorrin-2 + 2 S-adenosyl-L-homocysteine | cytoplasm | - | MET1 | -
protoporphyrinogen oxidase | 3 oxygen + 2 protoporphyrinogen => 6 H2O + 2 protoporphyrin | cytoplasm | - | HEM14 | -
ferrochelatase | iron(2+) + protoporphyrin => ferroheme b + 2 H+ | cytoplasm | - | HEM15 | -
Heme O synthase | farnesyl diphosphate + ferroheme b + H2O => diphosphate + heme o | cytoplasm | - | COX10 | -
heme O monooxygenase | heme o + NADH + oxygen => H2O + heme a + NAD | cytoplasm | - | COX15 or (ARH1 and YAH1) | -

Genes: HEM1, HEM13, HEM15, COX15, ARH1, YAH1, COX10, HEM3, HEM2, HEM14, HEM12, MET1, HEM4

Subsystem: Porphyrin and chlorophyll metabolism